A KEGG organism pathway
Organism: Burkholderia pseudomallei 1026b (Prokaryotes > Bacteria > Betaproteobacteria > Burkholderia)
Projected from a reference pathway through KEGG orthologs, so not all of it need apply to this organism.
Only part of this genome's gene assignments is listed here.

Genes
  dnaK (BP1026B_I0484): molecular chaperone DnaK [K04043]
  groEL (BP1026B_I0622): chaperonin GroEL [K04077; EC 5.6.1.7]
  BP1026B_II0531: chaperonin GroEL [K04077; EC 5.6.1.7]
  htpG (BP1026B_I2449): molecular chaperone HtpG [K04079]
  BP1026B_I2853: hypothetical protein [K07232; EC 4.3.2.7]

The pathway described above: Integrated stress response (ISR) signaling pathway - Burkholderia pseudomallei 1026b
KEGG pathway bpz04156
Class: Cellular Processes > Cell growth and death
